bin_145 (David-Lee86/min-com-choc): S-methyl-5-thio-alpha-D-ribose 1-phosphate degradation I
Organism: an organism or community that the file does not name
7 reactions and 6 genes.

1. 5-Methylthio-5-deoxy-D-ribose-1-phosphate ketol-isomerase (5.3.1.23-RXN)
   S-methyl-5-thio-α-D-ribose 1-phosphate <-> S-methyl-5-thio-D-ribulose 1-phosphate  (cytosol)
   Genes: bin_145_contig6_34043_35050_-

2. S-Methyl-5-thio-D-ribulose-1-phosphate hydro-lyase (R145-RXN)
   S-methyl-5-thio-D-ribulose 1-phosphate -> 5-(methylsulfanyl)-2,3-dioxopentyl 1-phosphate + H2O  (cytosol)
   Genes: (bin_145_contig19_69630_69788_-) or (bin_145_contig22_1_345_-) or (bin_145_contig19_69368_69628_-)

3. 2,3-diketo-5-methylthiopentyl-1-phosphate enolase (R82-RXN)
   5-(methylsulfanyl)-2,3-dioxopentyl 1-phosphate -> H+ + 2-hydroxy-5-(methylsulfanyl)-3-oxopent-1-enyl 1-phosphate  (cytosol)

4. 2-hydroxy-3-keto-5-methylthiopentenyl-1-phosphate phophatase (R83-RXN)
   2-hydroxy-5-(methylsulfanyl)-3-oxopent-1-enyl 1-phosphate + H2O -> 1,2-dihydroxy-5-(methylsulfanyl)pent-1-en-3-one + phosphate  (cytosol)

5. 1,2-dihydroxy-5-(methylthio)pent-1-en-3-one:oxygen oxidoreductase (R147-RXN)
   1,2-dihydroxy-5-(methylsulfanyl)pent-1-en-3-one + dioxygen -> H+ + 4-(methylsulfanyl)-2-oxobutanoate + formate  (cytosol)
   Genes: bin_145_contig6_33543_33788_+

6. RXN-15650
   L-glutamine + 4-(methylsulfanyl)-2-oxobutanoate <-> 2-oxoglutaramate + L-methionine  (cytosol)

7. 2-Oxoglutaramate amidohydrolase (RXN-13072)
   2-oxoglutaramate + H2O -> 2-oxoglutarate + ammonium  (cytosol)
   Genes: bin_145_contig6_30739_31509_-

Genes: bin_145_contig19_69630_69788_-, bin_145_contig22_1_345_-, bin_145_contig19_69368_69628_-, bin_145_contig6_34043_35050_-, bin_145_contig6_30739_31509_-, bin_145_contig6_33543_33788_+